AGORA2 Barnesiella intestinihominis YIT 11860: Fructose and mannose metabolism
Organism: Barnesiella intestinihominis YIT 11860
12 reactions and 13 genes.

reaction | equation | compartment | EC | gene rule | PMID
FBA2: D-Fructose 1-Phosphate D-Glyceraldehyde-3-Phosphate-Lyase | D-Fructose 1-phosphate ⇌ Dihydroxyacetone phosphate + D-Glyceraldehyde | cytosol | 4.1.2.13 | g.27473.CDS.2410 or g.27473.CDS.1023 | -
RMPA: Rhamnulose-1-phosphate aldolase | L-Rhamnulose 1-phosphate ⇌ Dihydroxyacetone phosphate + (S)-lactaldehyde | cytosol | 4.1.2.19 | g.27473.CDS.1381 | -
HEX4: Hexokinase (D-Mannose:ATP) | ATP + D-Mannose → ADP + H+ + D-Mannose 6-phosphate | cytosol | 2.7.1.1, 2.7.1.7 | - | -
MAN6PI: Mannose-6-Phosphate Isomerase | D-Mannose 6-phosphate ⇌ D-Fructose 6-phosphate | cytosol | 5.3.1.8 | g.27473.CDS.1129 | -
PMANM: Phosphomannomutase | D-Mannose 1-phosphate ⇌ D-Mannose 6-phosphate | cytosol | 5.4.2.8 | g.27473.CDS.1584 | -
HEX7: Hexokinase (D-Fructose:ATP) | ATP + D-Fructose → ADP + D-Fructose 6-phosphate + H+ | cytosol | 2.7.1.1, 2.7.1.4 | - | -
MAN1PT2: Mannose-1-Phosphate Guanylyltransferase (GDP) | GDP + H+ + D-Mannose 1-phosphate → GDP-alpha-D-mannose(2-) + phosphate | cytosol | 2.7.7.22 | g.27473.CDS.1951 | -
GMAND: GDP-D-Mannose Dehydratase | GDP-alpha-D-mannose(2-) → GDP-4-dehydro-6-deoxy-alpha-D-mannose(2-) + H2O | cytosol | 4.2.1.47 | g.27473.CDS.927 | -
GFUCS: GDP-L-Fucose Synthase | GDP-4-dehydro-6-deoxy-alpha-D-mannose(2-) + H+ + NADPH → GDP-L-fucose(2-) + NADP+ | cytosol | 1.1.1.271 | g.27473.CDS.1368 | -
MANA4: Alpha-galactosidase (EC 3.2.1.22) | H2O + mannotriose (beta-1,4) ⇌ D-Galactose + Melibiose | cytosol | 3.2.1.22 | g.27473.CDS.2744 or g.27473.CDS.2310 or g.27473.CDS.1269 | -
RMI: L-rhamnose isomerase | L-Rhamnose ⇌ L-Rhamnulose | cytosol | 5.3.1.14 | g.27473.CDS.1542 | -
RMK: rhamnulokinase | ATP + L-Rhamnulose → ADP + H+ + L-Rhamnulose 1-phosphate | cytosol | 2.7.1.5 | g.27473.CDS.1208 | -